Cell wall biosynthesis in Bacillus mycoides DSM 2048
Subsystem of AGORA 1.03 Bacillus mycoides DSM 2048, a genome-scale metabolic model of Bacillus mycoides DSM 2048. It holds 84 reactions and 47 genes.

- CMP + 2 H+ + Plasmenylethanolamine ⇌ 1-Alkenyl-2-acylglycerol + CDP-ethanolamine(1-) in the cytosol. R07384, encoded by g.2087.peg.3620.
- N-Acetyl-beta-D-mannosaminyl-1,4-N-acetyl-D- glucosaminyldiphosphoundecaprenol + 45 CDPglycerol ⇌ 45 CMP + 45 H+ + Prenol-45n teichoic acid in the cytosol. CDP-glycerol polyglycerophosphate glycerophosphotransferase, encoded by g.2087.peg.5173 and g.2087.peg.5630.
- 45 D-alanine + 45 ATP + Prenol-45n teichoic acid → 45 AMP + 45 H2O + 45 Diphosphate + Prenol-45n teichoic acid-alanine substituted in the cytosol. D-alanine-polyphosphoribitol ligase, encoded by g.2087.peg.19 and (g.2087.peg.2275 or g.2087.peg.924) and (g.2087.peg.2490 or g.2087.peg.44) and g.2087.peg.675.
- Peptidoglycan polymer (n-1 subunits) + Prenol-45n teichoic acid-alanine substituted ⇌ glycerol teichoic acid (n=45), linked, D-ala substituted + Undecaprenyl phosphate in the cytosol. Teichoic acid D-alanine substituted export, encoded by g.2087.peg.5651 and g.2087.peg.5102.
- UDP-N-acetyl-alpha-D-glucosamine(2-) + Undecaprenyl phosphate → UMP + Undecaprenyl diphospho N-acetyl-glucosamine in the cytosol. UDP-N-acetylglucosamine:undecaprenylphosphate N-acetylglucosamine -1-phosphate transferase, encoded by g.2087.peg.4914.
- H2O + 30 UDP-N-acetyl-D-galactosamine(2-) + 30 UDPglucose ⇌ minor teichoic acid (acetylgalactosamine glucose phosphate, n=30) + 30 UDP + 30 UMP in the cytosol. Minor teichoic acid synthesis (n=30), encoded by unknown gene.
- 45 UDP-N-acetyl-D-galactosamine(2-) + 45 UDP-D-glucuronate ⇌ 45 H+ + teichuronic acid (GlcA + GalNac, 45 repeating unit) + 45 UDP + 45 UMP in the cytosol. teichuronic acid n=45 unlinked GalNAc-GlcA repeated, encoded by unknown genes and g.2087.peg.524 and unknown genes.
- UDP-N-acetylmuramoyl-L-alanyl-gamma-D-glutamyl-L-lysyl-D-alanyl-D-alanine + Undecaprenyl phosphate → Undecaprenyl-diphospho-N-acetylmuramoyl-L-alanyl-gamma-D-glutamyl-L-lysyl-D-alanyl-D-alanine + UMP in the cytosol. phospho-N-acetylmuramoyl-pentapeptide-transferase (gamma-glutamate) (EC 2.7.8.13), encoded by g.2087.peg.3620.
- Undecaprenyl-diphospho-N-acetylmuramoyl-L-alanyl-gamma-D-glutamyl-L-lysyl-D-alanyl-D-alanine + UDP-N-acetyl-alpha-D-glucosamine(2-) → H+ + Undecaprenyl-diphospho-N-acetylmuramoyl-(N-acetylglucosamine)-L-alanyl-gamma-D-glutamyl-L-lysyl-D-alanyl-D-alanine + UDP in the cytosol. UDP-N-acetylglucosamine-N-acetylmuramyl-(pentapeptide)pyrophosphoryl-undecaprenol N-acetylglucosamine transferase (EC 2.4.1.227), encoded by g.2087.peg.3602 or g.2087.peg.3249 or g.2087.peg.3370.
- ATP + Ammonium + Undecaprenyl-diphospho-N-acetylmuramoyl-(N-acetylglucosamine)-L-alanyl-gamma-D-glutamyl-L-lysyl-D-alanyl-D-alanine → ADP + H+ + phosphate + Undecaprenyl-diphospho-N-acetylmuramoyl-(N-acetylglucosamine)-L-alanyl-D-isoglutaminyl-L-lysyl-D-alanyl-D-alanine in the cytosol. glutamine synthetase (uaaGgla) (EC 6.3.1.2, 6.3.5.-), encoded by g.2087.peg.3283.
- Undecaprenyl phosphate + UDP-N-acetylmuramoyl-L-alanyl-D-glutamyl-meso-2,6-diaminopimeloyl-D-alanyl-D-alanine → Undecaprenyl-diphospho-N-acetylmuramoyl-L-alanyl-D-glutamyl-meso-2,6-diaminopimeloyl-D-alanyl-D-alanine + UMP in the cytosol. phospho-N-acetylmuramoyl-pentapeptide-transferase (meso-2,6-diaminopimelate) (EC 2.7.8.13), encoded by g.2087.peg.3620.
- UDP-N-acetyl-alpha-D-glucosamine(2-) + Undecaprenyl-diphospho-N-acetylmuramoyl-L-alanyl-D-glutamyl-meso-2,6-diaminopimeloyl-D-alanyl-D-alanine → H+ + Undecaprenyl-diphospho-N-acetylmuramoyl-(N-acetylglucosamine)-L-ala-D-glu-meso-2,6-diaminopimeloyl-D-ala-D-ala + UDP in the cytosol. UDP-N-acetylglucosamine-N-acetylmuramyl-(pentapeptide)pyrophosphoryl-undecaprenol N-acetylglucosamine transferase (EC 2.4.1.227), encoded by g.2087.peg.3602 or g.2087.peg.3370 or g.2087.peg.3249.
- ATP + Ammonium + Undecaprenyl-diphospho-N-acetylmuramoyl-(N-acetylglucosamine)-L-ala-D-glu-meso-2,6-diaminopimeloyl-D-ala-D-ala → ADP + H+ + phosphate + Undecaprenyl-diphospho-N-acetylmuramoyl-(N-acetylglucosamine)-L-alanyl-D-glutaminyl-meso-2,6-diaminopimeloyl-D-alanyl-D-alanine in the cytosol. glutamine synthetase (uaagmda) (EC 6.3.1.2), encoded by g.2087.peg.3283.
- Peptidoglycan polymer (n-1 subunits) + H+ + Undecaprenyl-diphospho-N-acetylmuramoyl-(N-acetylglucosamine)-L-ala-D-glu-meso-2,6-diaminopimeloyl-D-ala-D-ala → Peptidoglycan polymer (n subunits) + CO2 + Undecaprenyl diphosphate in the cytosol. Peptidoglycan subunit synthesis, encoded by g.2087.peg.613 or g.2087.peg.4891 or g.2087.peg.1700 or g.2087.peg.5154 or g.2087.peg.434 or g.2087.peg.13.
- H2O + Undecaprenyl diphosphate → H+ + phosphate + Undecaprenyl phosphate in the cytosol. undecaprenyl-diphosphatase, encoded by g.2087.peg.4568 or g.2087.peg.5198 or g.2087.peg.2922 or g.2087.peg.540.
- Peptidoglycan polymer (n-1 subunits) + Prenol-45n teichoic acid-glucose substituted ⇌ glycerol teichoic acid (n=45), linked, glucose substituted + Undecaprenyl phosphate in the cytosol. Teichoic acid glucose substituted export, encoded by g.2087.peg.5651 and g.2087.peg.5102.
- Peptidoglycan polymer (n-1 subunits) + Prenol-45n teichoic acid ⇌ glycerol teichoic acid (n=45), linked, unsubstituted + Undecaprenyl phosphate in the cytosol. Teichoic acid unsubstituted export, encoded by g.2087.peg.5651 and g.2087.peg.5102.
- Prenol-45n teichoic acid + 45 UDPglucose ⇌ 45 H+ + Prenol-45n teichoic acid-glucose substituted + 45 UDP in the cytosol. Polyglycerol-phosphate alpha-glucosyltransferase, encoded by g.2087.peg.5095.
- Ethanolamine → acetaldehyde + Ammonium in the cytosol. Ethanolamine ammonia-lyase (EC 4.3.1.7), encoded by g.2087.peg.305.
- Ethanolamine + phosphate → (2-Aminoethyl)phosphonate + Hydrogen peroxide in the cytosol. Ethanolamine phosphorylase, encoded by g.2087.peg.902.
- Acetyl-CoA + D-Glucosamine 1-phosphate → N-Acetyl-D-glucosamine 1-phosphate + CoA + H+ in the cytosol. glucosamine-1-phosphate N-acetyltransferase (EC 2.3.1.157, 2.3.1.4), encoded by 526997.3.peg.1495.
- ATP + Ammonium + Undecaprenyl-diphospho-N-acetylmuramoyl-(N-acetylglucosamine)-L-alanyl-D-glutamyl-L-lysyl-D-alanyl-D-alanine → ADP + H+ + phosphate + Undecaprenyl-diphospho-N-acetylmuramoyl-(N-acetylglucosamine)-L-alanyl-D-glutaminyl-L-lysyl-D-alanyl-D-alanine in the cytosol. glutamine synthetase (uaaAgld) (EC 6.3.1.2), encoded by g.2087.peg.3283.
- Glycerol 3-phosphate + fa6coa,Iso-C16:0 CoA Isohexadecanoyl-CoA ⇌ 1-hexadecanoyl-sn-glycerol 3-phosphate + CoA in the cytosol. Hexadecanoyl(palmitoyl)-glycerol-3-phosphate O-acyltransferase, encoded by g.2087.peg.3196 and g.2087.peg.3266.
- 1,2-Diisoheptadecanoyl-sn-glycerol + UDPglucose ⇌ H+ + Monoglucosyl-1,2 diisoheptadecanoylglycerol + UDP in the cytosol. isoheptadecanoyl-UDP-glucosyltransferase (monoglucosyl), encoded by g.2087.peg.2324.
- Monoglucosyl-1,2 diisoheptadecanoylglycerol + UDPglucose ⇌ Diglucosyl-1,2 diisoheptadecanoylglycerol + H+ + UDP in the cytosol. isoheptadecanoyl-UDP-glucosyltransferase (diglucosyl), encoded by g.2087.peg.2324.
- 24 CDPglycerol + Diglucosyl-1,2 diisoheptadecanoylglycerol ⇌ 24 CMP + 24 H+ + Isoheptadecanoyllipoteichoic acid (n=24), linked, unsubstituted in the cytosol. isoheptadecanoyl-lipoteichoic acid synthesis (n=24), linked, unsubstituted, encoded by g.2087.peg.5630.
- Isoheptadecanoyllipoteichoic acid (n=24), linked, unsubstituted + 24 UDPglucose ⇌ 24 H+ + Isoheptadecanoyllipoteichoic acid (n=24), linked, glucose substituted + 24 UDP in the cytosol. Isoheptadecanoyl-lipoteichoic acid synthesis n=24 linked glucose substituted, encoded by g.2087.peg.5095.
- 24 D-alanine + 24 ATP + Isoheptadecanoyllipoteichoic acid (n=24), linked, unsubstituted → 24 AMP + 24 H2O + Isoheptadecanoyllipoteichoic acid (n=24), linked, D-alanine substituted + 24 Diphosphate in the cytosol. Isoheptadecanoyl-lipoteichoic acid synthesis n=24 unlinked D-alanine substituted, encoded by g.2087.peg.19.
- Isoheptadecanoyllipoteichoic acid (n=24), linked, unsubstituted + 24 UDP-N-acetyl-alpha-D-glucosamine(2-) ⇌ 24 H+ + Isoheptadecanoyllipoteichoic acid (n=24), linked, N-acetyl-D-glucosamine + 24 UDP in the cytosol. isoheptadecanoyl-lipoteichoic acid synthesis (n=24), linked, N-acetylglucosamine substituted, encoded by g.2087.peg.4914.
- 1,2-Diisopentadecanoyl-sn-glycerol + UDPglucose ⇌ H+ + Monoglucosyl-1,2 diisopentadecanoylglycerol + UDP in the cytosol. isopentadecanoyl-UDP-glucosyltransferase (monoglucosyl), encoded by g.2087.peg.2324.
- Monoglucosyl-1,2 diisopentadecanoylglycerol + UDPglucose ⇌ Diglucosyl-1,2 diisopentadecanoylglycerol + H+ + UDP in the cytosol. isopentadecanoyl-UDP-glucosyltransferase (diglucosyl), encoded by g.2087.peg.2324.
- 24 CDPglycerol + Diglucosyl-1,2 diisopentadecanoylglycerol ⇌ 24 CMP + 24 H+ + Isopentadecanoyllipoteichoic acid (n=24), linked, unsubstituted in the cytosol. isopentadecanoyl-lipoteichoic acid synthesis (n=24), linked, unsubstituted, encoded by g.2087.peg.5630.
- Isopentadecanoyllipoteichoic acid (n=24), linked, unsubstituted + 24 UDPglucose ⇌ 24 H+ + Isopentadecanoyllipoteichoic acid (n=24), linked, glucose substituted + 24 UDP in the cytosol. Isopentadecanoyl-lipoteichoic acid synthesis n=24 linked glucose substituted, encoded by g.2087.peg.5095.
- 24 D-alanine + 24 ATP + Isopentadecanoyllipoteichoic acid (n=24), linked, unsubstituted → 24 AMP + 24 H2O + Isopentadecanoyllipoteichoic acid (n=24), linked, D-alanine substituted + 24 Diphosphate in the cytosol. Isopentadecanoyl-lipoteichoic acid synthesis n=24 unlinked D-alanine substituted, encoded by g.2087.peg.19.
- Isopentadecanoyllipoteichoic acid (n=24), linked, unsubstituted + 24 UDP-N-acetyl-alpha-D-glucosamine(2-) ⇌ 24 H+ + Isopentadecanoyllipoteichoic acid (n=24), linked, N-acetyl-D-glucosamine + 24 UDP in the cytosol. isopentadecanoyl-lipoteichoic acid synthesis (n=24), linked, N-acetylglucosamine substituted, encoded by g.2087.peg.4914.
- 1,2-Diisotetradecanoyl-sn-glycerol + UDPglucose ⇌ H+ + Monoglucosyl-1,2 diisotetradecanoylglycerol + UDP in the cytosol. isotetradecanoyl-UDP-glucosyltransferase (monoglucosyl), encoded by g.2087.peg.2324.
- Monoglucosyl-1,2 diisotetradecanoylglycerol + UDPglucose ⇌ Diglucosyl-1,2 diisotetradecanoylglycerol + H+ + UDP in the cytosol. isotetradecanoyl-UDP-glucosyltransferase (diglucosyl), encoded by g.2087.peg.2324.
- 24 CDPglycerol + Diglucosyl-1,2 diisotetradecanoylglycerol ⇌ 24 CMP + 24 H+ + Isotetradecanoyllipoteichoic acid (n=24), linked, unsubstituted in the cytosol. isotetradecanoyl-lipoteichoic acid synthesis (n=24), linked, unsubstituted, encoded by g.2087.peg.5630.
- Isotetradecanoyllipoteichoic acid (n=24), linked, unsubstituted + 24 UDPglucose ⇌ 24 H+ + Isotetradecanoyllipoteichoic acid (n=24), linked, glucose substituted + 24 UDP in the cytosol. Isotetradecanoyl-lipoteichoic acid synthesis n=24 linked glucose substituted, encoded by g.2087.peg.5095.
- 24 D-alanine + 24 ATP + Isotetradecanoyllipoteichoic acid (n=24), linked, unsubstituted → 24 AMP + 24 H2O + Isotetradecanoyllipoteichoic acid (n=24), linked, D-alanine substituted + 24 Diphosphate in the cytosol. Isotetradecanoyl-lipoteichoic acid synthesis n=24 unlinked D-alanine substituted, encoded by g.2087.peg.19.
- Isotetradecanoyllipoteichoic acid (n=24), linked, unsubstituted + 24 UDP-N-acetyl-alpha-D-glucosamine(2-) ⇌ 24 H+ + Isotetradecanoyllipoteichoic acid (n=24), linked, N-acetyl-D-glucosamine + 24 UDP in the cytosol. isotetradecanoyl-lipoteichoic acid synthesis (n=24), linked, N-acetylglucosamine substituted, encoded by g.2087.peg.4914.
- 1,2-Diisohexadecanoyl-sn-glycerol + UDPglucose ⇌ H+ + Monoglucosyl-1,2 diisohexadecanoylglycerol + UDP in the cytosol. isohexadecanoyl-UDP-glucosyltransferase (monoglucosyl), encoded by g.2087.peg.2324.
- Monoglucosyl-1,2 diisohexadecanoylglycerol + UDPglucose ⇌ Diglucosyl-1,2 diisohexadecanoylglycerol + H+ + UDP in the cytosol. isohexadecanoyl-UDP-glucosyltransferase (diglucosyl), encoded by g.2087.peg.2324.
- 24 CDPglycerol + Diglucosyl-1,2 diisohexadecanoylglycerol ⇌ 24 CMP + 24 H+ + Isohexadecanoyllipoteichoic acid (n=24), linked, unsubstituted in the cytosol. isohexadecanoyl-lipoteichoic acid synthesis (n=24), linked, unsubstituted, encoded by g.2087.peg.5630.
- Isohexadecanoyllipoteichoic acid (n=24), linked, unsubstituted + 24 UDPglucose ⇌ 24 H+ + Isohexadecanoyllipoteichoic acid (n=24), linked, glucose substituted + 24 UDP in the cytosol. Isohexadecanoyl-lipoteichoic acid synthesis n=24 linked glucose substituted, encoded by g.2087.peg.5095.
- 24 D-alanine + 24 ATP + Isohexadecanoyllipoteichoic acid (n=24), linked, unsubstituted → 24 AMP + 24 H2O + Isohexadecanoyllipoteichoic acid (n=24), linked, D-alanine substituted + 24 Diphosphate in the cytosol. Isohexadecanoyl-lipoteichoic acid synthesis n=24 unlinked D-alanine substituted, encoded by g.2087.peg.19.
- Isohexadecanoyllipoteichoic acid (n=24), linked, unsubstituted + 24 UDP-N-acetyl-alpha-D-glucosamine(2-) ⇌ 24 H+ + Isohexadecanoyllipoteichoic acid (n=24), linked, N-acetyl-D-glucosamine + 24 UDP in the cytosol. isohexadecanoyl-lipoteichoic acid synthesis (n=24), linked, N-acetylglucosamine substituted, encoded by g.2087.peg.4914.
- 1,2-Diacyl-sn-glycerol (ditetradecanoyl, n-C14:0) + UDPglucose ⇌ H+ + Monoglucosyl-1,2 dimyristoylglycerol + UDP in the cytosol. Myristoyl-UDP-glucosyltransferase monoglucosyl, encoded by g.2087.peg.2324.
- Monoglucosyl-1,2 dimyristoylglycerol + UDPglucose ⇌ Diglucosyl-1,2 dimyristoylglycerol + H+ + UDP in the cytosol. Myristoyl-UDP-glucosyltransferase diglucosyl, encoded by g.2087.peg.2324.
- 24 CDPglycerol + Diglucosyl-1,2 dimyristoylglycerol ⇌ 24 CMP + 24 H+ + Myristoyllipoteichoic acid (n=24), linked, unsubstituted in the cytosol. myristoyl-lipoteichoic acid synthesis (n=24), linked, unsubstituted, encoded by g.2087.peg.5630.
- Myristoyllipoteichoic acid (n=24), linked, unsubstituted + 24 UDPglucose ⇌ 24 H+ + Myristoyllipoteichoic acid (n=24), linked, glucose substituted + 24 UDP in the cytosol. Myristoyl-lipoteichoic acid synthesis n=24 linked glucose substituted, encoded by g.2087.peg.5095.
- 24 D-alanine + 24 ATP + Myristoyllipoteichoic acid (n=24), linked, unsubstituted → 24 AMP + 24 H2O + Myristoyllipoteichoic acid (n=24), linked, D-alanine substituted + 24 Diphosphate in the cytosol. Myristoyl-lipoteichoic acid synthesis n=24 unlinked D-alanine substituted, encoded by g.2087.peg.19.
- Myristoyllipoteichoic acid (n=24), linked, unsubstituted + 24 UDP-N-acetyl-alpha-D-glucosamine(2-) ⇌ 24 H+ + Myristoyllipoteichoic acid (n=24), linked, N-acetyl-D-glucosamine + 24 UDP in the cytosol. myristoyl-lipoteichoic acid synthesis (n=24), linked, N-acetylglucosamine substituted, encoded by g.2087.peg.4914.
- D-Glucosamine 1-phosphate ⇌ D-Glucosamine 6-phosphate in the cytosol. phosphoglucosamine mutase (EC 5.4.2.10), encoded by 526997.3.peg.3665.
- 1,2-Diacyl-sn-glycerol (dihexadecanoyl, n-C16:0) + UDPglucose ⇌ H+ + Monoglucosyl-1,2 dipalmitoylglycerol + UDP in the cytosol. Palmitoyl-UDP-glucosyltransferase monoglucosyl, encoded by g.2087.peg.2324.
- Monoglucosyl-1,2 dipalmitoylglycerol + UDPglucose ⇌ Diglucosyl-1,2 dipalmitoylglycerol + H+ + UDP in the cytosol. Palmitoyl-UDP-glucosyltransferase diglucosyl, encoded by g.2087.peg.2324.
- 24 CDPglycerol + Diglucosyl-1,2 dipalmitoylglycerol ⇌ 24 CMP + 24 H+ + Palmitoyllipoteichoic acid (n=24), linked, unsubstituted in the cytosol. palmitoyl-lipoteichoic acid synthesis (n=24), linked, unsubstituted, encoded by g.2087.peg.5630.
- Palmitoyllipoteichoic acid (n=24), linked, unsubstituted + 24 UDPglucose ⇌ 24 H+ + Palmitoyllipoteichoic acid (n=24), linked, glucose substituted + 24 UDP in the cytosol. Palmitoyl-lipoteichoic acid synthesis n=24 linked glucose substituted, encoded by g.2087.peg.5095.
- 24 D-alanine + 24 ATP + Palmitoyllipoteichoic acid (n=24), linked, unsubstituted → 24 AMP + 24 H2O + Palmitoyllipoteichoic acid (n=24), linked, D-alanine substituted + 24 Diphosphate in the cytosol. Palmitoyl-lipoteichoic acid synthesis n=24 unlinked D-alanine substituted, encoded by g.2087.peg.19.
- Palmitoyllipoteichoic acid (n=24), linked, unsubstituted + 24 UDP-N-acetyl-alpha-D-glucosamine(2-) ⇌ 24 H+ + Palmitoyllipoteichoic acid (n=24), linked, N-acetyl-D-glucosamine + 24 UDP in the cytosol. palmitoyl-lipoteichoic acid synthesis (n=24), linked, N-acetylglucosamine substituted, encoded by g.2087.peg.4914.
- Glycerol 3-phosphate + Stearoyl-CoA (n-C18:0CoA) → 1-octadecanoyl-sn-glycerol 3-phosphate + CoA in the cytosol. Stearoyl-glycerol-3-phosphate O-acyltransferase, encoded by g.2087.peg.3266 and g.2087.peg.3196.
- 1,2-Diacyl-sn-glycerol (dioctadecanoyl, n-C18:0) + UDPglucose → H+ + Monoglucosyl-1,2 distearoylglycerol + UDP in the cytosol. Stearoyl-UDP-glucosyltransferase monoglucosyl, encoded by g.2087.peg.2324.
- Monoglucosyl-1,2 distearoylglycerol + UDPglucose → Diglucosyl-1,2 distearoylglycerol + H+ + UDP in the cytosol. Stearoyl-UDP-glucosyltransferase diglucosyl, encoded by g.2087.peg.2324.
- 24 CDPglycerol + Diglucosyl-1,2 distearoylglycerol ⇌ 24 CMP + 24 H+ + Stearoyllipoteichoic acid (n=24), linked, unsubstituted in the cytosol. stearoyl-lipoteichoic acid synthesis (n=24), linked, unsubstituted, encoded by g.2087.peg.5630.
- Stearoyllipoteichoic acid (n=24), linked, unsubstituted + 24 UDPglucose ⇌ 24 H+ + Stearoyllipoteichoic acid (n=24), linked, glucose substituted + 24 UDP in the cytosol. Stearoyl-lipoteichoic acsd synthesis n=24 linked glucose substituted, encoded by g.2087.peg.5095.
- 24 D-alanine + 24 ATP + Stearoyllipoteichoic acid (n=24), linked, unsubstituted → 24 AMP + 24 H2O + 24 Diphosphate + Stearoyllipoteichoic acid (n=24), linked, D-alanine substituted in the cytosol. Stearoyl-lipoteichoic acid synthesis n=24 unlinked D-alanine substituted, encoded by g.2087.peg.19.
- Stearoyllipoteichoic acid (n=24), linked, unsubstituted + 24 UDP-N-acetyl-alpha-D-glucosamine(2-) ⇌ 24 H+ + Stearoyllipoteichoic acid (n=24), linked, N-acetyl-D-glucosamine + 24 UDP in the cytosol. stearoyl-lipoteichoic acid synthesis (n=24), linked, N-acetylglucosamine substituted, encoded by g.2087.peg.4914.
- Glycerol 3-phosphate + Tetradecanoyl-CoA (n-C14:0CoA) ⇌ 1-tetradecanoyl-sn-glycerol 3-phosphate + CoA in the cytosol. Tetradecanoyl-CoA(myristoyl)-glycerol-3-phosphate O-acyltransferase, encoded by g.2087.peg.3196 and g.2087.peg.3266.
- dTDP-4-dehydro-6-deoxy-alpha-D-glucose(2-) → dTDP-4-dehydro-6-deoxy-L-mannose(2-) in the cytosol. DTDP-4-Dehydrorhamnose 3, 5-Epimerase (EC 5.1.3.13), encoded by g.2087.peg.981.
- 24 CDPglycerol + Diglucosyl-1,2 dianteisopentadecanoylglycerol ⇌ Anteisopentadecanoyllipoteichoic acid (n=24), linked, unsubstituted + 24 CMP + 24 H+ in the cytosol. anteisopentadecanoyl-lipoteichoic acid synthesis (n=24), linked, unsubstituted, encoded by g.2087.peg.5630.
- Anteisopentadecanoyllipoteichoic acid (n=24), linked, unsubstituted + 24 UDPglucose ⇌ Anteisopentadecanoyllipoteichoic acid (n=24), linked, glucose substituted + 24 H+ + 24 UDP in the cytosol. Anteisopentadecanoyl-lipoteichoic acid synthesis n=24 linked glucose substituted, encoded by g.2087.peg.5095.
- Anteisopentadecanoyllipoteichoic acid (n=24), linked, unsubstituted + 24 D-alanine + 24 ATP → Anteisopentadecanoyllipoteichoic acid (n=24), linked, D-alanine substituted + 24 AMP + 24 H2O + 24 Diphosphate in the cytosol. Anteisopentadecanoyl-lipoteichoic acid synthesis n=24 unlinked D-alanine substituted, encoded by g.2087.peg.19.
- Anteisopentadecanoyllipoteichoic acid (n=24), linked, unsubstituted + 24 UDP-N-acetyl-alpha-D-glucosamine(2-) ⇌ Anteisopentadecanoyllipoteichoic acid (n=24), linked, N-acetyl-D-glucosamine + 24 H+ + 24 UDP in the cytosol. anteisopentadecanoyl-lipoteichoic acid synthesis (n=24), linked, N-acetylglucosamine substituted, encoded by g.2087.peg.4914.
- 24 CDPglycerol + Diglucosyl-1,2 dianteisoheptadecanoylglycerol ⇌ Anteisoheptadecanoyllipoteichoic acid (n=24), linked, unsubstituted + 24 CMP + 24 H+ in the cytosol. anteisoheptadecanoyl-lipoteichoic acid synthesis (n=24), linked, unsubstituted, encoded by g.2087.peg.5630.
- Anteisoheptadecanoyllipoteichoic acid (n=24), linked, unsubstituted + 24 UDPglucose ⇌ Anteisoheptadecanoyllipoteichoic acid (n=24), linked, glucose substituted + 24 H+ + 24 UDP in the cytosol. Anteisoheptadecanoyl-lipoteichoic acid synthesis n=24 linked glucose substituted, encoded by g.2087.peg.5095.
- Anteisoheptadecanoyllipoteichoic acid (n=24), linked, unsubstituted + 24 D-alanine + 24 ATP → Anteisoheptadecanoyllipoteichoic acid (n=24), linked, D-alanine substituted + 24 AMP + 24 H2O + 24 Diphosphate in the cytosol. Anteisoheptadecanoyl-lipoteichoic acid synthesis n=24 unlinked D-alanine substituted, encoded by g.2087.peg.19.
- Anteisoheptadecanoyllipoteichoic acid (n=24), linked, unsubstituted + 24 UDP-N-acetyl-alpha-D-glucosamine(2-) ⇌ Anteisoheptadecanoyllipoteichoic acid (n=24), linked, N-acetyl-D-glucosamine + 24 H+ + 24 UDP in the cytosol. anteisoheptadecanoyl-lipoteichoic acid synthesis (n=24), linked, N-acetylglucosamine substituted, encoded by g.2087.peg.4914.
- H+ + NADPH + UDP-N-acetyl-3-O-(1-carboxyvinyl)-D-glucosamine → NADP+ + UDP-N-acetylmuramate in the cytosol. UDP-N-acetylenolpyruvoylglucosamine reductase (EC 1.3.1.98), encoded by g.2087.peg.4937 or g.2087.peg.3751.
- L-alanine + ATP + UDP-N-acetylmuramate → ADP + H+ + phosphate + UDP-N-acetylmuramoyl-L-alanine in the cytosol. UDP-N-acetylmuramoyl-L-alanine synthetase (EC 6.3.2.8), encoded by g.2087.peg.4315.
- ATP + D-Glutamate + UDP-N-acetylmuramoyl-L-alanine → ADP + H+ + phosphate + UDP-N-acetylmuramoyl-L-alanyl-D-glutamate in the cytosol. UDP-N-acetylmuramoyl-L-alanyl-D-glutamate synthetase (EC 6.3.2.9), encoded by g.2087.peg.3462.
- meso-2,6-Diaminoheptanedioate + ATP + UDP-N-acetylmuramoyl-L-alanyl-D-glutamate → ADP + H+ + phosphate + UDP-N-acetylmuramoyl-L-alanyl-D-gamma-glutamyl-meso-2,6-diaminopimelate in the cytosol. UDP-N-acetylmuramoyl-L-alanyl-D-glutamyl-meso-2,6-diaminopimelate synthetase (EC 6.3.2.13), encoded by g.2087.peg.3054.
- D-Alanyl-D-alanine + ATP + UDP-N-acetylmuramoyl-L-alanyl-D-gamma-glutamyl-meso-2,6-diaminopimelate → ADP + H+ + phosphate + UDP-N-acetylmuramoyl-L-alanyl-D-glutamyl-meso-2,6-diaminopimeloyl-D-alanyl-D-alanine in the cytosol. UDP-N-acetylmuramoyl-L-alanyl-D-glutamyl-meso-2,6-diaminopimeloyl-D-alanyl-D-alanine synthetase (EC 6.3.2.10), encoded by g.2087.peg.1428 or g.2087.peg.3240.
- Farnesyl diphosphate + 8 Isopentenyl diphosphate → 8 Diphosphate + Undecaprenyl diphosphate in the cytosol. Undecaprenyl diphosphate synthase (EC 2.5.1, 2.5.1.31, 2.5.1.), encoded by g.2087.peg.3175.
- 2-Octaprenyl-6-methoxy-1,4-benzoquinone + S-Adenosyl-L-methionine → 2-Octaprenyl-3-methyl-6-methoxy-1,4-benzoquinone + S-Adenosyl-L-homocysteine + H+ in the cytosol. URFGTT (EC 2.1.1.163, 2.1.1.201), encoded by g.2087.peg.2946 or g.2087.peg.2842 or g.2087.peg.5535.